Cardiolipin Biosynthesis CL(11:0/13:0/a-13:0/17:0) (PW185372)

Organism: Homo sapiens
Category: Metabolic

Description:
Cardiolipin (CL) is an important component of the inner mitochondrial membrane where it constitutes about 20% of the total lipid composition. It is essential for the optimal function of numerous enzymes that are involved in mitochondrial energy metabolism (Wikipedia). Cardiolipin biosynthesis occurs mainly in the mitochondria, but there also exists an alternative synthesis route for CDP-diacylglycerol that takes place in the endoplasmic reticulum. This second route may supplement this pathway. All membrane-localized enzymes are coloured dark green in the image. First, dihydroxyacetone phosphate (or glycerone phosphate) from glycolysis is used by the cytosolic enzyme glycerol-3-phosphate dehydrogenase [NAD(+)] to synthesize sn-glycerol 3-phosphate. Second, the mitochondrial outer membrane enzyme glycerol-3-phosphate acyltransferase esterifies an acyl-group to the sn-1 position of sn-glycerol 3-phosphate to form 1-acyl-sn-glycerol 3-phosphate (lysophosphatidic acid or LPA). Third, the enzyme 1-acyl-sn-glycerol-3-phosphate acyltransferase converts LPA into phosphatidic acid (PA or 1,2-diacyl-sn-glycerol 3-phosphate) by esterifying an acyl-group to the sn-2 position of the glycerol backbone. PA is then transferred to the inner mitochondrial membrane to continue cardiolipin synthesis. Fourth, magnesium-dependent phosphatidate cytidylyltransferase catalyzes the conversion of PA into CDP-diacylglycerol. Fifth, CDP-diacylglycerol--glycerol-3-phosphate 3-phosphatidyltransferase synthesizes phosphatidylglycerophosphate (PGP). Sixth, phosphatidylglycerophosphatase and protein-tyrosine phosphatase dephosphorylates PGP to form phosphatidylglycerol (PG). Last, cardiolipin synthase catalyzes the synthesis of cardiolipin by transferring a phosphatidyl group from a second CDP-diacylglycerol to PG. It requires a divalent metal cation cofactor.

Reactions among these elements:
1. Dihydroxyacetone phosphate + NADH => Glycerol 3-phosphate + NAD; catalyst: Glycerol-3-phosphate dehydrogenase [NAD(+)], cytoplasmic (GPD1)

Proteins:
Glycerol-3-phosphate dehydrogenase [NAD(+)], cytoplasmic (GPD1, P21695); 1-Acyl-sn-glycerol-3-phosphate acyltransferase epsilon (AGPAT5, Q9NUQ2); Phosphatidate cytidylyltransferase 2 (CDS2, O95674); CDP-diacylglycerol--glycerol-3-phosphate 3-phosphatidyltransferase, mitochondrial (PGS1, Q32NB8); Phosphatidylglycerophosphatase and protein-tyrosine phosphatase 1 (PTPMT1, Q8WUK0); Cardiolipin synthase (CRLS1, Q9UJA2); Glycerol-3-phosphate acyltransferase

Genes in the diagram:
GPAM

Metabolites:
Coenzyme A; Cytidine monophosphate; Cytidine triphosphate; Dihydroxyacetone phosphate; Glycerol 3-phosphate; Hydrogen Ion; NAD; NADH; PG(16:0/16:0); Phosphate; Pyrophosphate; Tridecanoyl-CoA; Undecanoyl-CoA; Water

References:
PMID 16678169, PMID 21173190, PMID 22409430, PMID 18238778, PMID 16460752